702439.159 (emmamglass/PATHGENN): beta-Alanine metabolism
Organism: Prevotella nigrescens F0103
3 reactions and 3 genes.
The model file names no subsystems; reactions are grouped by the subsystem or pathway that their identifiers have in BiGG, VMH, KEGG or MetaCyc, so a group may be only a fragment of its pathway.
Identifiers like lbi:LEPBI_I1259 are KEGG genes, often of other species, which seem to stand in for this genome's matching genes.

- Acrylyl-CoA + FADH2 → FAD + Propionyl-CoA in the cytosol. Propanoyl-Coa:(Acceptor) 2,3-Oxidoreductase (EC 1.3.99.3), encoded by lbi:LEPBI_I1259.
- L-Aspartate + H+ → beta-Alanine + CO2 in the cytosol. L-Aspartate 1-Carboxy-Lyase (Beta-Alanine-Forming) (EC 4.1.1.11, 4.1.1.15), encoded by pit:PIN17_0094.
- beta-Alanine + Pantoate + ATP → PAN + PPi + AMP + 2 H+ in the cytosol. Pantoate:Beta-Alanine Ligase (Amp-Forming) (EC 6.3.2.1), encoded by pit:PIN17_0093.

Genes: lbi:LEPBI_I1259, pit:PIN17_0093, pit:PIN17_0094